One subsystem of Lactobacillus ginsenosidimutans strain EMML 3041 (Tjmoutinho/Lactobacillus), a genome-scale metabolic model of Companilactobacillus ginsenosidimutans: 8 reactions and 5 genes.
The model file names no subsystems; reactions are grouped by the subsystem or pathway that their identifiers have in BiGG, VMH, KEGG or MetaCyc, so a group may be only a fragment of its pathway.

1. chenodeoxycholoyltaurine amidohydrolase, EC 3.5.1.24, 3.5.1.74
   H2O + Taurochenodeoxycholate <=> Taurine + Chenodiol  (cytosol)
   Genes: 1007676_._4_._peg_._1309 or 1007676_._4_._peg_._618

2. Taurocholate amidohydrolase, EC 3.5.1.24
   H2O + Taurocholate <=> Taurine + Cholate  (cytosol)
   Genes: 1007676_._4_._peg_._1309 or 1007676_._4_._peg_._618

3. Glycocholate amidohydrolase, EC 3.5.1.24
   H2O + Glycocholate <=> Glycine + Cholate  (cytosol)
   Genes: 1007676_._4_._peg_._1309 or 1007676_._4_._peg_._618

4. Glycochenodeoxycholate amidohydrolase, EC 3.5.1.24
   H2O + Glycochenodeoxycholate <=> Glycine + Chenodiol  (cytosol)
   Genes: 1007676_._4_._peg_._1309 or 1007676_._4_._peg_._618

5. 3alpha,7alpha,12alpha-trihydroxy-5beta-cholanoyl-CoA:propanoyl-CoA C-acyltransferase, EC 2.3.1.176
   Propionyl-CoA + Choloyl-CoA <=> CoA + 3alpha,7alpha,12alpha-Trihydroxy-5beta-24-oxocholestanoyl-CoA  (cytosol)
   Genes: 1007676_._4_._peg_._244 or 1007676_._4_._peg_._736

6. 3alpha,7alpha,12alpha,24-tetrahydroxy-5beta-cholestanoyl-CoA:NAD+ oxidoreductase, EC 1.1.1.35
   NAD + 3alpha,7alpha,12alpha,24-Tetrahydroxy-5beta-cholestanoyl-CoA <=> NADH + H+ + 3alpha,7alpha,12alpha-Trihydroxy-5beta-24-oxocholestanoyl-CoA  (cytosol)
   Genes: 1007676_._4_._peg_._93

7. 3alpha,7alpha,24-trihydroxy-5beta-cholestanoyl-CoA:NAD+ oxidoreductase, EC 1.1.1.35
   NAD + 3alpha,7alpha,24-Trihydroxy-5beta-cholestanoyl-CoA <=> NADH + H+ + 3alpha,7alpha-Dihydroxy-5beta-24-oxocholestanoyl-CoA  (cytosol)
   Genes: 1007676_._4_._peg_._93

8. Propanoyl-CoA:acetyl-CoA C-acyltransferase, EC 2.3.1.176
   Propionyl-CoA + Chenodeoxycholoyl-CoA <=> CoA + 3alpha,7alpha-Dihydroxy-5beta-24-oxocholestanoyl-CoA  (cytosol)
   Genes: 1007676_._4_._peg_._244 or 1007676_._4_._peg_._736

Subsystem: Primary bile acid biosynthesis